# Metabolic pathways - Mycobacterium tuberculosis F11 (part 6 of 8)
KEGG pathway mtf01100
Organism: Mycobacterium tuberculosis F11 (Prokaryotes > Bacteria > Actinomycetota > Mycobacterium)
Projected from a reference pathway through KEGG orthologs, so not all of it need apply to this organism.

## Further reactions
Ubiquinone + NADH + H+ => Ubiquinol + NAD+. Ubiquinone + NADH + H+ + 4 H+ <=> Ubiquinol + NAD+ + 4 H+ (R11945, EC 7.1.1.2). Catalysed by NADH-quinone oxidoreductase subunit A: TBFG_13166; NADH-quinone oxidoreductase subunit B: TBFG_13167; NADH-quinone oxidoreductase subunit C: TBFG_13168; NADH-quinone oxidoreductase subunit D: TBFG_13169; NADH-quinone oxidoreductase subunit E: TBFG_13170; NADH-quinone oxidoreductase subunit F: TBFG_13171; NADH-quinone oxidoreductase subunit G: TBFG_13172; NADH-quinone oxidoreductase subunit H: TBFG_13173; NADH-quinone oxidoreductase subunit I: TBFG_13174; NADH-quinone oxidoreductase subunit J: TBFG_13175; NADH-quinone oxidoreductase subunit K: TBFG_13176; NADH-quinone oxidoreductase subunit L: TBFG_13177; NADH-quinone oxidoreductase subunit M: TBFG_13178; NADH-quinone oxidoreductase subunit N: TBFG_13179.
D-Ribose 5-phosphate <=> 5-Phospho-alpha-D-ribose 1-diphosphate. ATP + D-Ribose 5-phosphate <=> AMP + 5-Phospho-alpha-D-ribose 1-diphosphate (R01049, EC 2.7.6.1). Catalysed by ribose-phosphate pyrophosphokinase: TBFG_11035.
D-Ribose 5-phosphate + D-Glyceraldehyde 3-phosphate + L-Glutamine <=> Pyridoxal phosphate. D-Ribose 5-phosphate + D-Glyceraldehyde 3-phosphate + L-Glutamine <=> Pyridoxal phosphate + L-Glutamate + 3 H2O + Orthophosphate (R10089, EC 4.3.3.6). Catalysed by pyridoxal 5'-phosphate synthase pdxS subunit: TBFG_12625; pyridoxal 5'-phosphate synthase pdxT subunit: TBFG_12623.
2-Oxoadipate <=> Glutaryl-CoA. 2-Oxoadipate + CoA + NAD+ <=> Glutaryl-CoA + CO2 + NADH + H+ (R01933, EC 1.2.1.-). Catalysed by dihydrolipoyl dehydrogenase: TBFG_10469.
Malonyl-[acyl-carrier protein] + Hexadecanoyl-[acp] <=> 3-Oxostearoyl-[acp]. Hexadecanoyl-[acp] + Malonyl-[acyl-carrier protein] <=> 3-Oxostearoyl-[acp] + Acyl-carrier protein + CO2 (R07762, EC 2.3.1.-). Catalysed by fatty acid synthase, bacteria type: TBFG_12545.
3-Oxostearoyl-[acp] <=> (3R)-3-Hydroxyoctadecanoyl-[acyl-carrier protein]. 3-Oxostearoyl-[acp] + NADPH + H+ <=> (3R)-3-Hydroxyoctadecanoyl-[acyl-carrier protein] + NADP+ (R07763, EC 1.1.1.100, 2.3.1.-). Catalysed by 3-oxoacyl-[acyl-carrier protein] reductase: TBFG_10245, TBFG_11380; fatty acid synthase, bacteria type: TBFG_12545.
(3R)-3-Hydroxyoctadecanoyl-[acyl-carrier protein] <=> (2E)-Octadecenoyl-[acp]. (3R)-3-Hydroxyoctadecanoyl-[acyl-carrier protein] <=> (2E)-Octadecenoyl-[acp] + H2O (R07764, EC 2.3.1.-). Catalysed by fatty acid synthase, bacteria type: TBFG_12545.
(2E)-Octadecenoyl-[acp] <=> Octadecanoyl-[acyl-carrier protein]. (2E)-Octadecenoyl-[acp] + NADH + H+ <=> Octadecanoyl-[acyl-carrier protein] + NAD+ (R07765, EC 2.3.1.-). Catalysed by fatty acid synthase, bacteria type: TBFG_12545.
Retinol <=> Retinal. Retinol + NAD+ <=> Retinal + NADH + H+ (R02124, EC 1.1.1.1). Catalysed by S-(hydroxymethyl)glutathione dehydrogenase / alcohol dehydrogenase: TBFG_10776; alcohol dehydrogenase, propanol-preferring: TBFG_11890.
CoA <=> Acyl-carrier protein. CoA + Apo-[acyl-carrier protein] <=> Adenosine 3',5'-bisphosphate + Acyl-carrier protein (R01625, EC 2.7.8.7). Catalysed by holo-[acyl-carrier protein] synthase: TBFG_12544; enterobactin synthetase component D / holo-[acyl-carrier protein] synthase: TBFG_12807.
Acyl-carrier protein <=> Pantetheine 4'-phosphate. Acyl-carrier protein + H2O <=> Pantetheine 4'-phosphate + Apo-[acyl-carrier protein] (R01623, EC 3.1.4.14). Catalysed by [acyl-carrier-protein] phosphodiesterase: TBFG_12808.
Pantetheine 4'-phosphate <=> Dephospho-CoA. Dephospho-CoA + H2O <=> Pantetheine 4'-phosphate + AMP (R03036, EC 3.6.1.9). Catalysed by nucleoside triphosphate diphosphatase: TBFG_11039.
Hexadecanoyl-[acp] <=> Hexadecenoyl-[acyl-carrier protein]. Hexadecanoyl-[acp] + 2 Reduced ferredoxin + Oxygen + 2 H+ <=> Hexadecenoyl-[acyl-carrier protein] + 2 Oxidized ferredoxin + 2 H2O (R08161, EC 1.14.19.2). Catalysed by acyl-[acyl-carrier protein] desaturase: TBFG_10839; acyl-[acyl-carrier protein] desaturase: TBFG_11115.
Hexadecanoyl-[acp] <=> Palmitoyl-CoA. Hexadecanoyl-[acp] + CoA <=> Palmitoyl-CoA + Acyl-carrier protein (R10700, EC 2.3.1.-). Catalysed by fatty acid synthase, bacteria type: TBFG_12545.
Acetoacetyl-CoA <=> Acetoacetate. Succinyl-CoA + Acetoacetate <=> Succinate + Acetoacetyl-CoA (R00410, EC 2.8.3.5). Catalysed by 3-oxoacid CoA-transferase subunit A: TBFG_12526; 3-oxoacid CoA-transferase subunit B: TBFG_12525.
Acetoacetyl-CoA <=> (S)-3-Hydroxybutanoyl-CoA. (S)-3-Hydroxybutanoyl-CoA + NADP+ <=> Acetoacetyl-CoA + NADPH + H+ (R01976, EC 1.1.1.157). Catalysed by 3-hydroxybutyryl-CoA dehydrogenase: TBFG_10475, TBFG_11730.
(S)-3-Hydroxybutanoyl-CoA <=> (R)-3-Hydroxybutanoyl-CoA (R03276, EC 5.1.2.3). Catalysed by 3-hydroxyacyl-CoA dehydrogenase / enoyl-CoA hydratase / 3-hydroxybutyryl-CoA epimerase: TBFG_10877.
3-Oxopropanoate <=> beta-Alanine. beta-Alanine + 2-Oxoglutarate <=> 3-Oxopropanoate + L-Glutamate (R00908, EC 2.6.1.19). Catalysed by 4-aminobutyrate aminotransferase / (S)-3-amino-2-methylpropionate transaminase / 5-aminovalerate transaminase: TBFG_12609.
Propanoyl-CoA <=> Propanoyl phosphate. Propanoyl-CoA + Orthophosphate <=> Propanoyl phosphate + CoA (R00921, EC 2.3.1.8). Catalysed by phosphate acetyltransferase: TBFG_10413.
Propanoyl-CoA <=> 2-Methylacetoacetyl-CoA. Propanoyl-CoA + Acetyl-CoA <=> CoA + 2-Methylacetoacetyl-CoA (R00927, EC 2.3.1.16). Catalysed by acetyl-CoA acyltransferase: TBFG_13579, TBFG_13589, TBFG_12803.
Propanoyl-CoA <=> Enzyme N6-(S-propyldihydrolipoyl)lysine. Propanoyl-CoA + Enzyme N6-(dihydrolipoyl)lysine <=> CoA + Enzyme N6-(S-propyldihydrolipoyl)lysine (R10998, EC 2.3.1.168). Catalysed by 2-oxoisovalerate dehydrogenase E2 component (dihydrolipoyl transacylase): TBFG_12517.
2,5-Dichloro-4-oxohex-2-enedioate <=> 2,5-Dichloro-carboxymethylenebut-2-en-4-olide. 2,5-Dichloro-carboxymethylenebut-2-en-4-olide + H2O <=> 2,5-Dichloro-4-oxohex-2-enedioate (R06835, EC 3.1.1.45). Catalysed by carboxymethylenebutenolidase: TBFG_12091.
L-Glutamate <=> L-Glutamine. L-Glutamine + H2O <=> L-Glutamate + Ammonia (R00256, EC 3.5.1.2, 6.3.5.5). Catalysed by carbamoyl-phosphate synthase large subunit: TBFG_11413; carbamoyl-phosphate synthase small subunit: TBFG_11412; phosphoribosylformylglycinamidine synthase subunit PurQ / glutaminase: TBFG_10804.
L-Glutamate <=> D-Glutamate (R00260, EC 5.1.1.3). Catalysed by glutamate racemase: TBFG_11368.
2-Oxoglutarate <=> L-Glutamate. 2 L-Glutamate + NADP+ <=> L-Glutamine + 2-Oxoglutarate + NADPH + H+ (R00114, EC 1.4.1.13). Catalysed by glutamate synthase (NADPH) large chain: TBFG_13895; glutamate synthase (NADPH) small chain: TBFG_13894.
L-Glutamate <=> (S)-1-Pyrroline-5-carboxylate. (S)-1-Pyrroline-5-carboxylate + NAD+ + 2 H2O <=> L-Glutamate + NADH + H+ (R00707, EC 1.2.1.88). Catalysed by 1-pyrroline-5-carboxylate dehydrogenase: TBFG_11211.
2-Oxoglutarate <=> L-Glutamate. L-Glutamate + NAD+ + H2O <=> 2-Oxoglutarate + Ammonia + NADH + H+ (R00243, EC 1.4.1.2). Catalysed by glutamate dehydrogenase: TBFG_12500.
Glycine + 2-Oxoglutarate <=> Glyoxylate + L-Glutamate. Glycine + H2O + Oxygen <=> Glyoxylate + Ammonia + Hydrogen peroxide (R00366, EC 1.4.3.3). Catalysed by D-amino-acid oxidase: TBFG_11934.
L-erythro-4-Hydroxyglutamate <=> L-1-Pyrroline-3-hydroxy-5-carboxylate. L-1-Pyrroline-3-hydroxy-5-carboxylate + NAD+ + 2 H2O <=> L-erythro-4-Hydroxyglutamate + NADH + H+ (R04444, EC 1.2.1.88). Catalysed by 1-pyrroline-5-carboxylate dehydrogenase: TBFG_11211.
L-erythro-4-Hydroxyglutamate <=> L-1-Pyrroline-3-hydroxy-5-carboxylate. L-1-Pyrroline-3-hydroxy-5-carboxylate + NADP+ + 2 H2O <=> L-erythro-4-Hydroxyglutamate + NADPH + H+ (R04445, EC 1.2.1.88). Catalysed by 1-pyrroline-5-carboxylate dehydrogenase: TBFG_11211.
L-erythro-4-Hydroxyglutamate <=> L-4-Hydroxyglutamate semialdehyde. L-erythro-4-Hydroxyglutamate + NADH + H+ <=> L-4-Hydroxyglutamate semialdehyde + NAD+ + H2O (R05051, EC 1.2.1.88). Catalysed by 1-pyrroline-5-carboxylate dehydrogenase: TBFG_11211.
Glyoxylate <=> Glycolate. Glycolate + Acceptor <=> Glyoxylate + Reduced acceptor (R00476, EC 1.1.99.14). Catalysed by glycolate dehydrogenase FAD-linked subunit: TBFG_11283, TBFG_12303.
Acetate <=> Acetyl adenylate. ATP + Acetate <=> Diphosphate + Acetyl adenylate (R00316, EC 6.2.1.1). Catalysed by acetyl-CoA synthetase: TBFG_13698.
Acetyl adenylate <=> Acetyl-CoA. Acetyl adenylate + CoA <=> AMP + Acetyl-CoA (R00236, EC 6.2.1.1). Catalysed by acetyl-CoA synthetase: TBFG_13698.
Acetaldehyde <=> Acetate. Acetaldehyde + NAD+ + H2O <=> Acetate + NADH + H+ (R00710, EC 1.2.1.3). Catalysed by aldehyde dehydrogenase (NAD+): TBFG_10148, TBFG_10225, TBFG_10783.
Acetaldehyde <=> Acetate. Acetaldehyde + NADP+ + H2O <=> Acetate + NADPH + H+ (R00711, EC 1.2.1.-). Catalysed by aldehyde dehydrogenase: TBFG_10465.
Acetyl phosphate <=> Acetate. Acetyl phosphate + H2O <=> Acetate + Orthophosphate (R00317, EC 3.6.1.7). Catalysed by acylphosphatase: TBFG_12937.
Pyruvate <=> L-Cysteine. L-Cysteine + H2O <=> Hydrogen sulfide + Pyruvate + Ammonia (R00782, EC 4.4.1.13, 4.4.1.28). Catalysed by cysteine-S-conjugate beta-lyase: TBFG_10075, TBFG_12317; L-cysteine desulfidase: TBFG_13715.
L-Cystine <=> Thiocysteine. L-Cystine + H2O <=> Pyruvate + Ammonia + Thiocysteine (R02408, EC 4.4.1.13). Catalysed by cysteine-S-conjugate beta-lyase: TBFG_10075, TBFG_12317.
D-Alanine <=> D-Alanyl-D-alanine. ATP + 2 D-Alanine <=> ADP + Orthophosphate + D-Alanyl-D-alanine (R01150, EC 6.3.2.4). Catalysed by D-alanine-D-alanine ligase: TBFG_12996.
Pyruvate <=> Mercaptopyruvate. Mercaptopyruvate + Thioredoxin <=> Hydrogen sulfide + Pyruvate + Thioredoxin disulfide (R03105, EC 2.8.1.2). Catalysed by thiosulfate/3-mercaptopyruvate sulfurtransferase: TBFG_10830, TBFG_12314, TBFG_13137, TBFG_13312.
L-Cysteine + [Enzyme]-cysteine <=> [Enzyme]-S-sulfanylcysteine. [Enzyme]-cysteine + L-Cysteine <=> [Enzyme]-S-sulfanylcysteine + L-Alanine (R07460, EC 2.8.1.7). Catalysed by cysteine desulfurase: TBFG_13041.
3-Sulfino-L-alanine <=> Hypotaurine. 3-Sulfino-L-alanine <=> Hypotaurine + CO2 (R02466, EC 4.1.1.15). Catalysed by glutamate decarboxylase: TBFG_13469.
Taurine <=> L-Cysteate. L-Cysteate <=> Taurine + CO2 (R01682, EC 4.1.1.15). Catalysed by glutamate decarboxylase: TBFG_13469.
Phosphoenolpyruvate <=> Pyruvate. Nucleoside triphosphate + Pyruvate <=> NDP + Phosphoenolpyruvate (R02320, EC 2.7.1.40). Catalysed by pyruvate kinase: TBFG_11633.
Phosphoenolpyruvate <=> Enolpyruvoyl-2-diphospho-5'-guanosine. Phosphoenolpyruvate + GTP <=> Enolpyruvoyl-2-diphospho-5'-guanosine + Diphosphate (R12646, EC 2.7.7.105). Catalysed by 2-phospho-L-lactate/phosphoenolpyruvate guanylyltransferase: TBFG_12998.
Enolpyruvoyl-2-diphospho-5'-guanosine <=> Dehydro coenzyme F420-0. Enolpyruvoyl-2-diphospho-5'-guanosine + 7,8-Didemethyl-8-hydroxy-5-deazariboflavin <=> GMP + Dehydro coenzyme F420-0 (R12648, EC 2.7.8.28). Catalysed by LPPG:FO 2-phospho-L-lactate transferase: TBFG_13290.
Dehydro coenzyme F420-0 <=> Coenzyme F420-0. Coenzyme F420-0 + FMN <=> Dehydro coenzyme F420-0 + Reduced FMN (R12720, EC 1.3.8.17). Catalysed by dehydro coenzyme F420 reductase / coenzyme F420-0:L-glutamate ligase / coenzyme F420-1:gamma-L-glutamate ligase: TBFG_13291.
Oxaloacetate <=> L-Aspartate. L-Aspartate + H2O + Oxygen <=> Oxaloacetate + Ammonia + Hydrogen peroxide (R00357, EC 1.4.3.16). Catalysed by L-aspartate oxidase: TBFG_11611.
2-Oxoglutarate <=> Succinyl-CoA. 2-Oxoglutarate + CoA + NAD+ <=> Succinyl-CoA + CO2 + NADH + H+ (R08549, EC 1.2.1.105). Catalysed by dihydrolipoyl dehydrogenase: TBFG_10469; multifunctional 2-oxoglutarate metabolism enzyme: TBFG_11274.
D-Glutamate <=> D-Glutamine. D-Glutamine + H2O <=> D-Glutamate + Ammonia (R01579, EC 3.5.1.2). Catalysed by phosphoribosylformylglycinamidine synthase subunit PurQ / glutaminase: TBFG_10804.
Lanosterol <=> 4,4-Dimethyl-5alpha-cholesta-8,14,24-trien-3beta-ol. Lanosterol + 6 Reduced ferredoxin + 6 H+ + 3 Oxygen <=> 4,4-Dimethyl-5alpha-cholesta-8,14,24-trien-3beta-ol + Formate + 6 Oxidized ferredoxin + 4 H2O (R12323, EC 1.14.15.36). Catalysed by sterol 14alpha-demethylase: TBFG_10779.
2-Methylpropanoyl-CoA <=> 2-Methylprop-2-enoyl-CoA. 2-Methylpropanoyl-CoA + Acceptor <=> 2-Methylprop-2-enoyl-CoA + Reduced acceptor (R02661, EC 1.3.8.5, 1.3.8.7). Catalysed by acyl-CoA dehydrogenase: TBFG_10132, TBFG_10155, TBFG_10233, TBFG_10993, TBFG_13161; short-chain 2-methylacyl-CoA dehydrogenase: TBFG_12522.
2-Methylprop-2-enoyl-CoA <=> (S)-3-Hydroxyisobutyryl-CoA. 2-Methylprop-2-enoyl-CoA + H2O <=> (S)-3-Hydroxyisobutyryl-CoA (R04224, EC 4.2.1.17). Catalysed by enoyl-CoA hydratase: TBFG_11088, TBFG_11500, TBFG_12507, TBFG_13055; 3-hydroxyacyl-CoA dehydrogenase / enoyl-CoA hydratase / 3-hydroxybutyryl-CoA epimerase: TBFG_10877.
(S)-3-Hydroxyisobutyrate <=> (S)-Methylmalonate semialdehyde. (S)-3-Hydroxyisobutyrate + NAD+ <=> (S)-Methylmalonate semialdehyde + NADH + H+ (R05066, EC 1.1.1.31). Catalysed by 3-hydroxyisobutyrate dehydrogenase: TBFG_10765.
(S)-Methylmalonate semialdehyde <=> Propanoyl-CoA. (S)-Methylmalonate semialdehyde + CoA + NAD+ <=> Propanoyl-CoA + CO2 + NADH + H+ (R00935, EC 1.2.1.27). Catalysed by malonate-semialdehyde dehydrogenase (acetylating) / methylmalonate-semialdehyde dehydrogenase: TBFG_10767.
(S)-Methylmalonate semialdehyde <=> Methylmalonate. (S)-Methylmalonate semialdehyde + NAD+ + H2O <=> Methylmalonate + NADH + H+ (R03869, EC 1.2.1.3). Catalysed by aldehyde dehydrogenase (NAD+): TBFG_10148, TBFG_10225, TBFG_10783.
(S)-Methylmalonate semialdehyde <=> L-3-Aminoisobutanoate. L-3-Aminoisobutanoate + 2-Oxoglutarate <=> (S)-Methylmalonate semialdehyde + L-Glutamate (R04188, EC 2.6.1.22). Catalysed by 4-aminobutyrate aminotransferase / (S)-3-amino-2-methylpropionate transaminase / 5-aminovalerate transaminase: TBFG_12609.
2-Methylpropanoyl-CoA <=> [Dihydrolipoyllysine-residue (2-methylpropanoyl)transferase] S-(2-methylpropanoyl)dihydrolipoyllysine. 2-Methylpropanoyl-CoA + Enzyme N6-(dihydrolipoyl)lysine <=> CoA + [Dihydrolipoyllysine-residue (2-methylpropanoyl)transferase] S-(2-methylpropanoyl)dihydrolipoyllysine (R02662, EC 2.3.1.168). Catalysed by 2-oxoisovalerate dehydrogenase E2 component (dihydrolipoyl transacylase): TBFG_12517.
2-Phenylacetamide <=> Phenylacetic acid. 2-Phenylacetamide + H2O <=> Phenylacetic acid + Ammonia (R02540, EC 3.5.1.4). Catalysed by amidase: TBFG_11289, TBFG_12389, TBFG_12902, TBFG_13196, TBFG_13411.
L-Phenylalanine <=> 2-Phenylacetamide. L-Phenylalanine + Oxygen <=> 2-Phenylacetamide + CO2 (R00698, EC 1.11.1.21). Catalysed by catalase-peroxidase: TBFG_11937.
Mandelonitrile <=> Prunasin. Prunasin + H2O <=> Mandelonitrile + D-Glucose (R02558, EC 3.2.1.21). Catalysed by beta-glucosidase: TBFG_10187.
Prunasin <=> Amygdalin. Prunasin + D-Glucose <=> Amygdalin + H2O (R02985, EC 3.2.1.21). Catalysed by beta-glucosidase: TBFG_10187.
Quercetin <=> Isoquercitrin. Isoquercitrin + H2O <=> Quercetin + beta-D-Glucose (R13065, EC 3.2.1.21). Catalysed by beta-glucosidase: TBFG_10187.
4-Coumaryl alcohol <=> p-Hydroxyphenyl lignin (R04007, EC 1.11.1.21). Catalysed by catalase-peroxidase: TBFG_11937.
Coniferyl alcohol <=> Guaiacyl lignin (R02596, EC 1.11.1.21). Catalysed by catalase-peroxidase: TBFG_11937.
Sinapyl alcohol <=> Syringyl lignin (R03919, EC 1.11.1.21). Catalysed by catalase-peroxidase: TBFG_11937.
Itaconate <=> Itaconyl-CoA. ATP + Itaconate + CoA <=> ADP + Orthophosphate + Itaconyl-CoA (R02404, EC 6.2.1.5). Catalysed by succinyl-CoA synthetase alpha subunit: TBFG_10970; succinyl-CoA synthetase beta subunit: TBFG_10969.
D-Fructose 6-phosphate <=> D-Fructose 1,6-bisphosphate. Diphosphate + D-Fructose 6-phosphate <=> Orthophosphate + D-Fructose 1,6-bisphosphate (R00764, EC 2.7.1.90). Catalysed by ATP-dependent phosphofructokinase / diphosphate-dependent phosphofructokinase: TBFG_13025.
GTP <=> GMP. GTP + H2O <=> GMP + Diphosphate (R00426, EC 3.6.1.9). Catalysed by nucleoside triphosphate diphosphatase: TBFG_11039.
GTP <=> Guanosine 3'-diphosphate 5'-triphosphate. ATP + GTP <=> AMP + Guanosine 3'-diphosphate 5'-triphosphate (R00429, EC 2.7.6.5). Catalysed by GTP diphosphokinase / guanosine-3',5'-bis(diphosphate) 3'-diphosphatase: TBFG_12603.
Guanosine 3'-diphosphate 5'-triphosphate <=> Guanosine 3',5'-bis(diphosphate). Guanosine 3'-diphosphate 5'-triphosphate + H2O <=> Guanosine 3',5'-bis(diphosphate) + Orthophosphate (R03409, EC 3.6.1.11, 3.6.1.40). Catalysed by exopolyphosphatase / guanosine-5'-triphosphate,3'-diphosphate pyrophosphatase: TBFG_10505, TBFG_11044.
Guanosine 3',5'-bis(diphosphate) <=> GDP. Guanosine 3',5'-bis(diphosphate) + H2O <=> GDP + Diphosphate (R00336, EC 3.1.7.2). Catalysed by GTP diphosphokinase / guanosine-3',5'-bis(diphosphate) 3'-diphosphatase: TBFG_12603.
GDP <=> GTP. GTP + Pyruvate <=> GDP + Phosphoenolpyruvate (R00430, EC 2.7.1.40). Catalysed by pyruvate kinase: TBFG_11633.
GTP <=> 3',5'-Cyclic GMP. GTP <=> 3',5'-Cyclic GMP + Diphosphate (R00434, EC 4.6.1.1). Catalysed by adenylate cyclase: TBFG_11290, TBFG_11641, TBFG_13674.
Guanosine <=> Guanine. Guanosine + H2O <=> Guanine + D-Ribose (R01677, EC 3.2.2.1). Catalysed by purine nucleosidase: TBFG_13427.
Guanine <=> GMP. GMP + Diphosphate <=> Guanine + 5-Phospho-alpha-D-ribose 1-diphosphate (R01229, EC 2.4.2.8). Catalysed by hypoxanthine phosphoribosyltransferase: TBFG_13655.
Xanthosine <=> Xanthine. Xanthosine + H2O <=> Xanthine + D-Ribose (R02143, EC 3.2.2.1). Catalysed by purine nucleosidase: TBFG_13427.
Xanthine <=> Xanthosine 5'-phosphate. Xanthosine 5'-phosphate + Diphosphate <=> Xanthine + 5-Phospho-alpha-D-ribose 1-diphosphate (R02142, EC 2.4.2.8). Catalysed by hypoxanthine phosphoribosyltransferase: TBFG_13655.
Xanthosine <=> Xanthine. Xanthosine + Orthophosphate <=> Xanthine + alpha-D-Ribose 1-phosphate (R02297, EC 2.4.2.1). Catalysed by purine-nucleoside phosphorylase: TBFG_13336.
1,7-Dimethylxanthine <=> 5-Acetylamino-6-formylamino-3-methyluracil (R07940, EC 2.3.1.5). Catalysed by arylamine N-acetyltransferase: TBFG_13599.
dGTP <=> dGMP. dGTP + H2O <=> dGMP + Diphosphate (R01855, EC 3.6.1.-). Catalysed by XTP/dITP diphosphohydrolase: TBFG_11371.
dGTP <=> Deoxyguanosine. dGTP + H2O <=> Deoxyguanosine + Triphosphate (R01856, EC 3.1.5.1). Catalysed by dGTPase: TBFG_12368.
Deoxyguanosine <=> Guanine. Deoxyguanosine + Orthophosphate <=> Guanine + 2-Deoxy-D-ribose 1-phosphate (R01969, EC 2.4.2.1). Catalysed by purine-nucleoside phosphorylase: TBFG_13336.
Dihydrofolate <=> Folate. Dihydrofolate + NAD+ <=> Folate + NADH + H+ (R02235, EC 1.5.1.3). Catalysed by dihydrofolate reductase: TBFG_12776.
Folate <=> Tetrahydrofolate. Tetrahydrofolate + 2 NAD+ <=> Folate + 2 NADH + 2 H+ (R00937, EC 1.5.1.3). Catalysed by dihydrofolate reductase: TBFG_12776.
Tetrahydrofolate <=> 10-Formyltetrahydrofolate. 10-Formyltetrahydrofolate + H2O <=> Formate + Tetrahydrofolate (R00944, EC 3.5.1.10). Catalysed by formyltetrahydrofolate deformylase: TBFG_12978.
Folinic acid <=> 5,10-Methenyltetrahydrofolate. ATP + Folinic acid + H+ <=> ADP + Orthophosphate + 5,10-Methenyltetrahydrofolate (R02301, EC 6.3.3.2). Catalysed by 5-formyltetrahydrofolate cyclo-ligase: TBFG_11010.
Tetrahydrofolate <=> 10-Formyltetrahydrofolate. L-Methionyl-tRNA + 10-Formyltetrahydrofolate <=> Tetrahydrofolate + N-Formylmethionyl-tRNA (R03940, EC 2.1.2.9). Catalysed by methionyl-tRNA formyltransferase: TBFG_11435.
Tetrahydrofolate <=> 5,10-Methenyltetrahydrofolate. 5'-Phosphoribosylglycinamide + 5,10-Methenyltetrahydrofolate + H2O <=> 5'-Phosphoribosyl-N-formylglycinamide + Tetrahydrofolate (R04326, EC 2.1.2.2). Catalysed by phosphoribosylglycinamide formyltransferase 1: TBFG_10974.
Folate <=> Tetrahydrofolate. Tetrahydrofolate + 2 NADP+ <=> Folate + 2 NADPH + 2 H+ (R00940, EC 1.5.1.3). Catalysed by dihydrofolate reductase: TBFG_12776.
Dihydrofolate <=> Folate. Dihydrofolate + NADP+ <=> Folate + NADPH + H+ (R02236, EC 1.5.1.3). Catalysed by dihydrofolate reductase: TBFG_12776.
L-Methionine <=> Methanethiol. O-Acetyl-L-homoserine + Methanethiol <=> L-Methionine + Acetate (R00651, EC 2.5.1.49). Catalysed by O-acetylhomoserine (thiol)-lyase: TBFG_13373.
Thiosulfate <=> Sulfite. Thiosulfate + Cyanide ion <=> Sulfite + Thiocyanate (R01931, EC 2.8.1.1). Catalysed by thiosulfate/3-mercaptopyruvate sulfurtransferase: TBFG_10830, TBFG_12314, TBFG_13137, TBFG_13312.
Adenylyl sulfate <=> P1,P4-Bis(5'-adenosyl)tetraphosphate. Adenylyl sulfate + ATP <=> Sulfate + P1,P4-Bis(5'-adenosyl)tetraphosphate (R01618, EC 2.7.7.53). Catalysed by ATP adenylyltransferase: TBFG_12632.
AMP <=> Adenosine. ATP + Adenosine <=> ADP + AMP (R00185, EC 2.7.1.20). Catalysed by adenosine kinase: TBFG_12230.
Adenosine <=> Adenine. Adenosine + H2O <=> Adenine + D-Ribose (R01245, EC 3.2.2.1). Catalysed by purine nucleosidase: TBFG_13427.
Adenosine <=> Adenine. Adenosine + Orthophosphate <=> Adenine + alpha-D-Ribose 1-phosphate (R01561, EC 2.4.2.1). Catalysed by purine-nucleoside phosphorylase: TBFG_13336; purine-nucleoside/S-methyl-5'-thioadenosine phosphorylase / adenosine deaminase: TBFG_12179.
AMP <=> Adenine. AMP + Diphosphate <=> Adenine + 5-Phospho-alpha-D-ribose 1-diphosphate (R00190, EC 2.4.2.7). Catalysed by adenine phosphoribosyltransferase: TBFG_12604.
P1,P4-Bis(5'-adenosyl)tetraphosphate <=> ADP. ADP + ATP <=> Orthophosphate + P1,P4-Bis(5'-adenosyl)tetraphosphate (R00126, EC 2.7.7.53). Catalysed by ATP adenylyltransferase: TBFG_12632.
ATP <=> AMP. ATP + H2O <=> AMP + Diphosphate (R00087, EC 3.6.1.9). Catalysed by nucleoside triphosphate diphosphatase: TBFG_11039.
ATP <=> 3',5'-Cyclic AMP. ATP <=> 3',5'-Cyclic AMP + Diphosphate (R00089, EC 4.6.1.1). Catalysed by adenylate cyclase: TBFG_11290, TBFG_11641, TBFG_13674.
3',5'-Cyclic AMP <=> AMP. 3',5'-Cyclic AMP + H2O <=> AMP (R00191, EC 3.1.4.53). Catalysed by 3',5'-cyclic-AMP phosphodiesterase: TBFG_10820.
dATP <=> dADP. dATP + Pyruvate <=> dADP + Phosphoenolpyruvate (R01138, EC 2.7.1.40). Catalysed by pyruvate kinase: TBFG_11633.
dADP <=> dAMP. ATP + dAMP <=> ADP + dADP (R01547, EC 2.7.4.3). Catalysed by adenylate kinase: TBFG_10747.
Deoxyadenosine <=> Deoxyinosine. Deoxyadenosine + H2O <=> Deoxyinosine + Ammonia (R02556, EC 3.5.4.4). Catalysed by adenosine deaminase: TBFG_13344.
Deoxyadenosine <=> Adenine. Deoxyadenosine + Orthophosphate <=> Adenine + 2-Deoxy-D-ribose 1-phosphate (R02557, EC 2.4.2.1). Catalysed by purine-nucleoside phosphorylase: TBFG_13336.
Sulfite <=> Sulfate. Sulfite + Oxygen + H2O <=> Sulfate + Hydrogen peroxide (R00533, EC 1.8.3.1). Catalysed by sulfite oxidase: TBFG_11777.
Methanethiol <=> Dimethyl sulfide. S-Adenosyl-L-methionine + Methanethiol <=> S-Adenosyl-L-homocysteine + Dimethyl sulfide (R11546, EC 2.1.1.334). Catalysed by methanethiol S-methyltransferase: TBFG_13267.
Cob(I)yrinate a,c diamide <=> Adenosyl cobyrinate a,c diamide. Cob(I)yrinate a,c diamide + ATP <=> Adenosyl cobyrinate a,c diamide + Triphosphate (R05220, EC 2.5.1.17). Catalysed by cob(I)alamin adenosyltransferase: TBFG_11341; cob(I)alamin adenosyltransferase: TBFG_12864.
1-(5'-Phosphoribosyl)-5-amino-4-imidazolecarboxamide <=> 5-Amino-4-imidazolecarboxyamide. 1-(5'-Phosphoribosyl)-5-amino-4-imidazolecarboxamide + Diphosphate <=> 5-Amino-4-imidazolecarboxyamide + 5-Phospho-alpha-D-ribose 1-diphosphate (R04378, EC 2.4.2.7). Catalysed by adenine phosphoribosyltransferase: TBFG_12604.
Inosine <=> Hypoxanthine. Inosine + H2O <=> Hypoxanthine + D-Ribose (R01770, EC 3.2.2.1). Catalysed by purine nucleosidase: TBFG_13427.
Hypoxanthine <=> Deoxyinosine. Deoxyinosine + Orthophosphate <=> Hypoxanthine + 2-Deoxy-D-ribose 1-phosphate (R02748, EC 2.4.2.1). Catalysed by purine-nucleoside phosphorylase: TBFG_13336.
IMP <=> Hypoxanthine. IMP + Diphosphate <=> Hypoxanthine + 5-Phospho-alpha-D-ribose 1-diphosphate (R01132, EC 2.4.2.8). Catalysed by hypoxanthine phosphoribosyltransferase: TBFG_13655.
IMP <=> GMP. IMP + Ammonia + NADP+ <=> GMP + NADPH + H+ (R01134, EC 1.7.1.7). Catalysed by GMP reductase: TBFG_11871.
Dimethylallyl diphosphate <=> tRNA containing 6-isopentenyladenosine. Dimethylallyl diphosphate + tRNA adenine <=> Diphosphate + tRNA containing 6-isopentenyladenosine (R01122, EC 2.5.1.75). Catalysed by tRNA dimethylallyltransferase: TBFG_12740.
3-Methyl-2-oxobutanoic acid <=> L-Valine. L-Valine + Pyruvate <=> 3-Methyl-2-oxobutanoic acid + L-Alanine (R01215, EC 2.6.1.66). Catalysed by alanine-synthesizing transaminase: TBFG_10342.
3-Methyl-2-oxobutanoic acid <=> [Dihydrolipoyllysine-residue (2-methylpropanoyl)transferase] S-(2-methylpropanoyl)dihydrolipoyllysine. 3-Methyl-2-oxobutanoic acid + Enzyme N6-(lipoyl)lysine <=> [Dihydrolipoyllysine-residue (2-methylpropanoyl)transferase] S-(2-methylpropanoyl)dihydrolipoyllysine + CO2 (R01701, EC 1.2.4.4). Catalysed by 2-oxoisovalerate dehydrogenase E1 component subunit alpha: TBFG_12519; 2-oxoisovalerate dehydrogenase E1 component subunit beta: TBFG_12518.
2-Oxobutanoate <=> 2-(alpha-Hydroxypropyl)thiamine diphosphate. 2-Oxobutanoate + Thiamin diphosphate <=> 2-(alpha-Hydroxypropyl)thiamine diphosphate + CO2 (R10996, EC 1.2.4.4). Catalysed by 2-oxoisovalerate dehydrogenase E1 component subunit alpha: TBFG_12519; 2-oxoisovalerate dehydrogenase E1 component subunit beta: TBFG_12518.
2-(alpha-Hydroxypropyl)thiamine diphosphate <=> Enzyme N6-(S-propyldihydrolipoyl)lysine. 2-(alpha-Hydroxypropyl)thiamine diphosphate + Enzyme N6-(lipoyl)lysine <=> Enzyme N6-(S-propyldihydrolipoyl)lysine + Thiamin diphosphate (R10997, EC 1.2.4.4). Catalysed by 2-oxoisovalerate dehydrogenase E1 component subunit alpha: TBFG_12519; 2-oxoisovalerate dehydrogenase E1 component subunit beta: TBFG_12518.
(S)-3-Methyl-2-oxopentanoic acid <=> [Dihydrolipoyllysine-residue (2-methylpropanoyl)transferase] S-(2-methylbutanoyl)dihydrolipoyllysine. (S)-3-Methyl-2-oxopentanoic acid + Enzyme N6-(lipoyl)lysine <=> [Dihydrolipoyllysine-residue (2-methylpropanoyl)transferase] S-(2-methylbutanoyl)dihydrolipoyllysine + CO2 (R04225, EC 1.2.4.4). Catalysed by 2-oxoisovalerate dehydrogenase E1 component subunit alpha: TBFG_12519; 2-oxoisovalerate dehydrogenase E1 component subunit beta: TBFG_12518.
(S)-2-Methylbutanoyl-CoA <=> [Dihydrolipoyllysine-residue (2-methylpropanoyl)transferase] S-(2-methylbutanoyl)dihydrolipoyllysine. (S)-2-Methylbutanoyl-CoA + Enzyme N6-(dihydrolipoyl)lysine <=> CoA + [Dihydrolipoyllysine-residue (2-methylpropanoyl)transferase] S-(2-methylbutanoyl)dihydrolipoyllysine (R03174, EC 2.3.1.168). Catalysed by 2-oxoisovalerate dehydrogenase E2 component (dihydrolipoyl transacylase): TBFG_12517.
D-Fructose 1-phosphate <=> Glycerone phosphate. D-Fructose 1-phosphate <=> Glycerone phosphate + D-Glyceraldehyde (R02568, EC 4.1.2.13). Catalysed by fructose-bisphosphate aldolase, class II: TBFG_10368.
beta-D-Glucose <=> beta-D-Glucose 6-phosphate. ATP + beta-D-Glucose <=> ADP + beta-D-Glucose 6-phosphate (R01600, EC 2.7.1.2). Catalysed by glucokinase: TBFG_10663.
beta-D-Glucose <=> beta-D-Glucose 6-phosphate. Polyphosphate + beta-D-Glucose <=> Polyphosphate + beta-D-Glucose 6-phosphate (R02187, EC 2.7.1.63). Catalysed by polyphosphate glucokinase: TBFG_12717.
CTP <=> CMP. CTP + H2O <=> CMP + Diphosphate (R00515, EC 3.6.1.9, 3.6.1.-). Catalysed by nucleoside triphosphate diphosphatase: TBFG_11039; nucleoside triphosphate pyrophosphatase: TBFG_13311.
Cytidine <=> Uridine. Cytidine + H2O <=> Uridine + Ammonia (R01878, EC 3.5.4.5). Catalysed by cytidine deaminase: TBFG_13346.
CDP <=> CMP. ATP + CMP <=> ADP + CDP (R00512, EC 2.7.4.25). Catalysed by CMP/dCMP kinase: TBFG_11727.
dCTP <=> dUTP. dCTP + H2O <=> dUTP + Ammonia (R02325, EC 3.5.4.13). Catalysed by dCTP deaminase: TBFG_10326.
dUDP <=> dUMP. ATP + dUMP <=> ADP + dUDP (R02098, EC 2.7.4.9). Catalysed by dTMP kinase: TBFG_13276.
(S)-5-Amino-3-oxohexanoic acid <=> L-3-Aminobutyryl-CoA. (S)-5-Amino-3-oxohexanoic acid + Acetyl-CoA <=> L-3-Aminobutyryl-CoA + Acetoacetate (R10564, EC 2.3.1.247). Catalysed by 3-keto-5-aminohexanoate cleavage enzyme: TBFG_11733.
D-Proline <=> 1-Pyrroline-2-carboxylate. D-Proline + Oxygen <=> 1-Pyrroline-2-carboxylate + Hydrogen peroxide (R02894, EC 1.4.3.3). Catalysed by D-amino-acid oxidase: TBFG_11934.
L-Serine <=> Dehydroalanine. L-Serine <=> Dehydroalanine + H2O (R00590, EC 4.3.1.17). Catalysed by L-serine dehydratase: TBFG_10069.
L-Serine <=> L-Cysteine. L-Serine + Hydrogen sulfide <=> L-Cysteine + H2O (R00891, EC 4.2.1.22). Catalysed by cystathionine beta-synthase: TBFG_11095.
L-Serine <=> 5,10-Methylenetetrahydromethanopterin. L-Serine + 5,6,7,8-Tetrahydromethanopterin <=> 5,10-Methylenetetrahydromethanopterin + Glycine + H2O (R09099, EC 2.1.2.1). Catalysed by glycine hydroxymethyltransferase: TBFG_10070, TBFG_11114.
